Ubiquinone and other terpenoid-quinone biosynthesis - Helicobacter pylori oki128
KEGG pathway hpyd00130
Organism: Helicobacter pylori oki128 (Prokaryotes > Bacteria > Campylobacterota > Helicobacter)
Derived from the reference map by orthology, which does not show that the pathway is active here.
Class: Metabolism > Metabolism of cofactors and vitamins

Menaquinone biosynthesis, modified futalosine pathway (module M00931, complete in this genome):
1. Chorismate => 3-[(1-Carboxyvinyl)oxy]benzoate. Chorismate <=> 3-[(1-Carboxyvinyl)oxy]benzoate + H2O (R10666, EC 4.2.1.151). Catalysed by chorismate dehydratase: HPOKI128_03715.
2. 3-[(1-Carboxyvinyl)oxy]benzoate => 6-Amino-6-deoxyfutalosine. S-Adenosyl-L-methionine + 3-[(1-Carboxyvinyl)oxy]benzoate + H2O <=> 6-Amino-6-deoxyfutalosine + L-Methionine + HCO3- (R10667, EC 2.5.1.120). Catalysed by aminodeoxyfutalosine synthase: HPOKI128_03120.
3. 6-Amino-6-deoxyfutalosine => Dehypoxanthine futalosine. 6-Amino-6-deoxyfutalosine + H2O <=> Dehypoxanthine futalosine + Adenine (R10668, EC 3.2.2.30). Catalysed by adenosylhomocysteine/aminodeoxyfutalosine nucleosidase: HPOKI128_00525.
4. Dehypoxanthine futalosine => Cyclic dehypoxanthine futalosine. Dehypoxanthine futalosine + S-Adenosyl-L-methionine <=> Cyclic dehypoxanthine futalosine + 5'-Deoxyadenosine + L-Methionine (R08588, EC 1.21.98.1). Catalysed by cyclic dehypoxanthinyl futalosine synthase: HPOKI128_03130.
5. Cyclic dehypoxanthine futalosine => 1,4-Dihydroxy-6-naphthoate. Cyclic dehypoxanthine futalosine <=> 1,4-Dihydroxy-6-naphthoate + Glycerone (R08589, EC 4.1.99.29). Catalysed by 5,8-dihydroxy-2-naphthoate synthase: HPOKI128_00850.

Further reactions:
* 4-Hydroxybenzoate + all-trans-Polyprenyl diphosphate => 4-Hydroxy-3-polyprenylbenzoate. all-trans-Polyprenyl diphosphate + 4-Hydroxybenzoate <=> 4-Hydroxy-3-polyprenylbenzoate + Diphosphate (R05000, EC 2.5.1.39). Catalysed by 4-hydroxybenzoate polyprenyltransferase: HPOKI128_07100.
* 2-Methoxy-6-all-trans-polyprenyl-1,4-benzoquinol => 5-Methoxy-2-methyl-3-(all-trans-polyprenyl)benzene-1,4-diol. S-Adenosyl-L-methionine + 2-Methoxy-6-all-trans-polyprenyl-1,4-benzoquinol <=> S-Adenosyl-L-homocysteine + 5-Methoxy-2-methyl-3-(all-trans-polyprenyl)benzene-1,4-diol (R09737, EC 2.1.1.201). Catalysed by demethylmenaquinone methyltransferase / 2-methoxy-6-polyprenyl-1,4-benzoquinol methylase: HPOKI128_06580.
* Demethylmenaquinol => Menaquinol. Demethylmenaquinol + S-Adenosyl-L-methionine <=> Menaquinol + S-Adenosyl-L-homocysteine (R09736, EC 2.1.1.163). Catalysed by demethylmenaquinone methyltransferase / 2-methoxy-6-polyprenyl-1,4-benzoquinol methylase: HPOKI128_06580.
* 4-Hydroxy-3-polyprenylbenzoate => 2-Polyprenylphenol. 2-Polyprenylphenol + CO2 <=> 4-Hydroxy-3-polyprenylbenzoate (R04985, EC 4.1.1.98). Catalysed by 4-hydroxy-3-polyprenylbenzoate decarboxylase: HPOKI128_04975; flavin prenyltransferase: HPOKI128_06615.
* 6-Amino-6-deoxyfutalosine => Futalosine. 6-Amino-6-deoxyfutalosine + H2O <=> Futalosine + Ammonia (R10695, EC 3.5.4.40). Catalysed by aminodeoxyfutalosine deaminase: HPOKI128_01460.
* 2-Polyprenyl-6-methoxy-1,4-benzoquinone + S-Adenosyl-L-methionine <=> 2-Polyprenyl-3-methyl-6-methoxy-1,4-benzoquinone + S-Adenosyl-L-homocysteine (R08774). Catalysed by demethylmenaquinone methyltransferase / 2-methoxy-6-polyprenyl-1,4-benzoquinol methylase: HPOKI128_06580.

Modules complete in this genome:
* Menaquinone biosynthesis, modified futalosine pathway (M00931)
